Organism: Escherichia coli O26:H11 str. 11368
Category: Metabolic
Propagated by homology from PW000774

Description
Taurine enters into the cytoplasm through a taurine ATP-binding cassette (ABC) transporters. Once inside, the enzyme taurine dioxygenase encourages the interaction between taurine, oxoglutaric acid and oxygen resulting in the release of succinic acid, sulfite, aminoacetaldehyde, and carbon dioxide.

Pathway: Taurine Metabolism (PW392357)